BiGGr 562_13772: genome-scale metabolic model of Escherichia coli (genome 562.13772)
A strain model in the BiGGr repository.

The model has 2732 reactions, 1940 metabolites and 1503 genes. Metabolites by compartment: cytosol 1131, periplasm 467, extracellular space 342.
The model file names no subsystems; reactions are grouped by the subsystem or pathway that their identifiers have in BiGG, VMH, KEGG or MetaCyc, so a group may be only a fragment of its pathway.

Subsystems (reactions, genes):
- Reactions with no subsystem: 579, 253
- Exchange and demand reactions: 337, 0
- Transport, Inner Membrane: 301, 272
- Transport, Outer Membrane Porin: 268, 8
- Alternate Carbon Metabolism: 208, 204
- Cofactor and Prosthetic Group Biosynthesis: 145, 133
- Transport: 132, 101
- Nucleotide Salvage Pathway: 128, 83
- Inorganic Ion Transport and Metabolism: 68, 68
- Cell Envelope Biosynthesis: 54, 37
- Oxidative Phosphorylation: 49, 94
- Glycerophospholipid metabolism: 39, 11
- Transport, Outer Membrane: 39, 21
- Arginine and proline metabolism: 38, 39
- Membrane Lipid Metabolism: 29, 10
- Purine and Pyrimidine Biosynthesis: 26, 21
- Tyrosine, Tryptophan, and Phenylalanine Metabolism: 24, 25
- Lipopolysaccharide Biosynthesis / Recycling: 22, 23
- Threonine and Lysine Metabolism: 19, 25
- Glycolysis / Gluconeogenesis: 18, 32
- Glycine and Serine Metabolism: 18, 20
- Valine, leucine, and isoleucine metabolism: 16, 16
- Nitrogen metabolism: 14, 12
- Methionine Metabolism: 14, 10
- Citric Acid Cycle: 12, 21
- Cysteine Metabolism: 12, 20
- Pentose phosphate pathway: 12, 13
- Nucleotide Metabolism: 9, 9
- Pyruvate metabolism: 9, 34
- Methylglyoxal Metabolism: 9, 11
- Alanine and Aspartate Metabolism: 8, 12
- Histidine metabolism: 8, 9
- Metabolite Repair: 8, 2
- Anaplerotic Reactions: 7, 10
- Folate Metabolism: 7, 8
- Cofactor and Prosthetic Group Metabolism: 5, 7
- Glyoxylate Metabolism: 5, 4
- Murein Recycling: 5, 5
- Glutamate metabolism: 4, 6
- Purine metabolism: 3, 2
- Amino Acid Metabolism: 2, 2
- Carbohydrates and related molecules: 2, 4
- Alternate Carbon: 2, 1
- Inorganic polyphosphates metabolism: 1, 3
- Vitamins & Cofactor Biosynthesis: 1, 1
- Nicotinate and nicotinamide metabolism: 1, 2
- Cell Wall/Membrane/Envelope Metabolism: 1, 1
- Folate biosynthesis: 1, 1
- Nucleotides and nucleic acids: 1, 0
- Carbohydrate Metabolism: 1, 1
- Pyrimidine metabolism: 1, 2
- Glycine, serine and threonine metabolism: 1, 1
- Alternate Carbon and Nitrogen source, Amines and Polyamines Metabolism: 1, 1
- Galactose metabolism: 1, 1
- Amino acids and related molecules: 1, 1
- ROS Detoxification: 1, 2
- Other Amino Acid Metabolism: 1, 1
- Biomass and maintenance functions: 1, 0
- Benzoate degradation: 1, 1
- Glutathione metabolism: 1, 1
- Vitamin B6 metabolism: 1, 1

Biomass reaction Biomass reaction: 0.000223 (6R)-10-formyltetrahydrofolate(2-) [cytosol] + 2.6e-05 di-mu-sulfido-diiron(2+) [cytosol] + 0.000223 3-(all-trans-octaprenyl)benzene-1,2-diol [cytosol] + 0.00026 tetra-mu3-sulfido-tetrairon(2+) [cytosol] + 0.513689 L-alanine [cytosol] + 0.000223 (S)-S-adenosyl-L-methionine [cytosol] + 0.295792 L-argininium(1+) [cytosol] + 0.241055 L-asparagine [cytosol] + 0.241055 L-aspartate(1-) [cytosol] + 75.5522 ATP(4-) [cytosol] + 2e-06 biotinate [cytosol] + 0.005205 calcium(2+) [cytosol] + 0.005205 chloride [cytosol] + 0.000576 coenzyme A(4-) [cytosol] + 2.5e-05 cobalt(2+) [cytosol] + 0.133508 CTP(4-) [cytosol] + 0.000709 copper(2+) [cytosol] + 0.09158 L-cysteine zwitterion [cytosol] + 0.026166 dATP(4-) [cytosol] + 0.027017 dCTP(4-) [cytosol] + 0.027017 dGTP(4-) [cytosol] + 0.026166 dTTP(4-) [cytosol] + 0.000223 Flavin adenine dinucleotide oxidized [cytosol] + 0.006715 iron(2+) [cytosol] + 0.007808 iron(3+) [cytosol] + 0.26316 L-glutamine [cytosol] + 0.26316 L-glutamate(1-) [cytosol] + 0.612638 glycine [cytosol] + 0.215096 GTP(4-) [cytosol] + 70.0288 water [cytosol] + 0.094738 L-histidine zwitterion [cytosol] + 0.290529 L-isoleucine zwitterion [cytosol] + 0.195193 potassium(1+) [cytosol] + 0.019456 (KDO)2-lipid IVA(6-) [extracellular space] + 0.450531 L-leucine zwitterion [cytosol] + 0.343161 L-lysinium(1+) [cytosol] + 0.153686 L-methionine [cytosol] + 0.008675 magnesium(2+) [cytosol] + 0.000223 (6R)-5,10-methylenetetrahydrofolate(2-) [cytosol] + 0.000691 manganese(2+) [cytosol] + 7e-06 molybdate [cytosol] + 0.013894 Two disacharide linked murein units, pentapeptide crosslinked tetrapeptide (A2pm->D-ala) (middle of chain) [periplasm] + 0.001831 NAD(1-) [cytosol] + 0.000447 NADP(3-) [cytosol] + 0.013013 ammonium [cytosol] + 0.000323 nickel(2+) [cytosol] + 0.063814 1,2-dihexadecanoyl-sn-glycero-3-phosphoethanolamine zwitterion [periplasm] + 0.075214 Phosphatidylethanolamine (dihexadec-9enoyl, n-C16:1) [periplasm] + 0.185265 L-phenylalanine zwitterion [cytosol] + 0.000223 ferroheme b(2-) [cytosol] + 0.221055 L-proline [cytosol] + 0.000223 pyridoxal 5'-phosphate(2-) [cytosol] + 0.000223 riboflavin [cytosol] + 0.215792 L-serine [cytosol] + 0.000223 siroheme(8-) [cytosol] + 0.004338 sulfate [cytosol] + 9.8e-05 succinyl-CoA(5-) [cytosol] + 0.000223 (6S)-5,6,7,8-tetrahydrofolate(2-) [cytosol] + 0.000223 thiamine(1+) diphosphate(3-) [cytosol] + 0.253687 L-threonine zwitterion [cytosol] + 0.056843 L-tryptophan zwitterion [cytosol] + 0.137896 L-tyrosine [cytosol] + 5.5e-05 ditrans,polycis-undecaprenyl diphosphate(3-) [cytosol] + 0.144104 UTP(4-) [cytosol] + 0.423162 L-valine zwitterion [cytosol] + 0.000341 zinc(2+) [cytosol] => 75.3772 ADP(3-) [cytosol] + 75.3772 hydron [cytosol] + 75.3732 hydrogenphosphate [cytosol] + 0.773903 diphosphate(3-) [cytosol]

Biomass reaction Biomass reaction: 0.000223 (6R)-10-formyltetrahydrofolate(2-) [cytosol] + 0.000223 2-demethylmenaquinol-8 [cytosol] + 2.5e-05 di-mu-sulfido-diiron(2+) [cytosol] + 0.000248 tetra-mu3-sulfido-tetrairon(2+) [cytosol] + 0.000223 5-Methyltetrahydrofolate [cytosol] + 0.000279 acetyl-CoA(4-) [cytosol] + 0.000223 cobamamide [cytosol] + 0.499149 L-alanine [cytosol] + 0.000223 (S)-S-adenosyl-L-methionine [cytosol] + 0.28742 L-argininium(1+) [cytosol] + 0.234232 L-asparagine [cytosol] + 0.234232 L-aspartate(1-) [cytosol] + 75.5522 ATP(4-) [cytosol] + 2e-06 biotinate [cytosol] + 0.004952 calcium(2+) [cytosol] + 0.000223 chorismate(2-) [cytosol] + 0.004952 chloride [cytosol] + 0.002944 Cardiolipin (tetrahexadecanoyl, n-C16:0) [periplasm] + 0.00229 Cardiolipin (tetrahexadec-9-enoyl, n-C16:1) [periplasm] + 0.00118 Cardiolipin (tetraoctadec-11-enoyl, n-C18:1) [periplasm] + 0.000168 coenzyme A(4-) [cytosol] + 2.4e-05 cobalt(2+) [cytosol] + 0.008151 Core oligosaccharide lipid A [extracellular space] + 0.129799 CTP(4-) [cytosol] + 0.000674 copper(2+) [cytosol] + 0.088988 L-cysteine zwitterion [cytosol] + 0.024805 dATP(4-) [cytosol] + 0.025612 dCTP(4-) [cytosol] + 0.025612 dGTP(4-) [cytosol] + 0.024805 dTTP(4-) [cytosol] + 0.000223 enterobactin [cytosol] + 0.000223 Flavin adenine dinucleotide oxidized [cytosol] + 0.006388 iron(2+) [cytosol] + 0.007428 iron(3+) [cytosol] + 0.255712 L-glutamine [cytosol] + 0.255712 L-glutamate(1-) [cytosol] + 0.595297 glycine [cytosol] + 0.154187 Glycogen [cytosol] + 0.000223 glutathionate(1-) [cytosol] + 0.209121 GTP(4-) [cytosol] + 70.0288 water [cytosol] + 0.000223 ferroheme o(2-) [cytosol] + 0.092056 L-histidine zwitterion [cytosol] + 0.282306 L-isoleucine zwitterion [cytosol] + 0.18569 potassium(1+) [cytosol] + 0.437778 L-leucine zwitterion [cytosol] + 3e-06 Lipoate (protein bound) [cytosol] + 0.333448 L-lysinium(1+) [cytosol] + 3.1e-05 malonyl-CoA(5-) [cytosol] + 0.149336 L-methionine [cytosol] + 0.008253 magnesium(2+) [cytosol] + 0.000223 (6R)-5,10-methylenetetrahydrofolate(2-) [cytosol] + 0.000658 manganese(2+) [cytosol] + 7e-06 molybdate [cytosol] + 7e-06 Molybdopterin cytosine dinucleotide [cytosol] + 7e-06 Molybdopterin guanine dinucleotide [cytosol] + 0.000223 menaquinol-8 [cytosol] + 0.001345 Two linked disacharide tripeptide murein units (uncrosslinked, middle of chain) [periplasm] + 0.000605 Two disacharide linked murein units, tripeptide crosslinked tetrapeptide (A2pm->D-ala) (middle of chain) [periplasm] + 0.005381 Two linked disacharide tetrapeptide murein units (uncrosslinked, middle of chain) [periplasm] + 0.005448 Two disacharide linked murein units, tetrapeptide corsslinked tetrapeptide (A2pm->D-ala) (middle of chain) [periplasm] + 0.000673 Three disacharide linked murein units (tetrapeptide crosslinked tetrapeptide (A2pm->D-ala) & tetrapeptide corsslinked tetrapeptide (A2pm->D-ala)) (middle of chain) [periplasm] + 0.001787 NAD(1-) [cytosol] + 4.5e-05 NADH(2-) [cytosol] + 0.000112 NADP(3-) [cytosol] + 0.000335 NADPH(4-) [cytosol] + 0.012379 ammonium [cytosol] + 0.000307 nickel(2+) [cytosol] + 0.044164 1,2-dihexadecanoyl-sn-glycero-3-phosphoethanolamine zwitterion [periplasm] + 0.03435 Phosphatidylethanolamine (dihexadec-9enoyl, n-C16:1) [periplasm] + 0.017704 Phosphatidylethanolamine (dioctadec-11-enoyl, n-C18:1) [periplasm] + 0.010599 Phosphatidylglycerol (dihexadecanoyl, n-C16:0) [periplasm] + 0.008244 Phosphatidylglycerol (dihexadec-9-enoyl, n-C16:1) [periplasm] + 0.004249 Phosphatidylglycerol (dioctadec-11-enoyl, n-C18:1) [periplasm] + 0.180021 L-phenylalanine zwitterion [cytosol] + 0.000223 ferroheme b(2-) [cytosol] + 0.214798 L-proline [cytosol] + 0.03327 1,4-butanediammonium [cytosol] + 0.000223 pyridoxal 5'-phosphate(2-) [cytosol] + 0.000223 ubiquinol-8 [cytosol] + 0.000223 riboflavin [cytosol] + 0.209684 L-serine [cytosol] + 0.000223 siroheme(8-) [cytosol] + 0.004126 sulfate [cytosol] + 0.006744 spermidine(3+) [cytosol] + 9.8e-05 succinyl-CoA(5-) [cytosol] + 0.000223 (6S)-5,6,7,8-tetrahydrofolate(2-) [cytosol] + 0.000223 thiamine(1+) diphosphate(3-) [cytosol] + 0.246506 L-threonine zwitterion [cytosol] + 0.055234 L-tryptophan zwitterion [cytosol] + 0.133993 L-tyrosine [cytosol] + 5.5e-05 ditrans,polycis-undecaprenyl diphosphate(3-) [cytosol] + 0.140101 UTP(4-) [cytosol] + 0.411184 L-valine zwitterion [cytosol] + 0.000324 zinc(2+) [cytosol] => 75.3772 ADP(3-) [cytosol] + 75.3772 hydron [cytosol] + 75.3732 hydrogenphosphate [cytosol] + 0.749831 diphosphate(3-) [cytosol]